Organism: Saccharomyces cerevisiae S288C
Source: YMDB

Reactions of these enzymes among the pathway's metabolites
1. PA(16:1(11Z)/16:1(11Z)) + Hydrogen Ion + Cytidine triphosphate => Pyrophosphate + CDP-DG(16:1(11Z)/16:1(11Z)); enzyme: Phosphatidate cytidylyltransferase (CDS1), Phosphatidate cytidylyltransferase, mitochondrial (TAM41)
2. CDP-DG(16:1(11Z)/16:1(11Z)) + Glycerol 3-phosphate => PGP(16:1(11Z)/16:1(11Z)) + Hydrogen Ion + Cytidine monophosphate; enzyme: CDP-diacylglycerol--glycerol-3-phosphate 3-phosphatidyltransferase (PGS1)
3. PGP(16:1(11Z)/16:1(11Z)) + Water => Phosphate + PG(16:1(11Z)/16:1(11Z)); enzyme: Phosphatidylglycerophosphatase GEP4, mitochondrial (GEP4)
4. PG(16:1(11Z)/16:1(11Z)) + CDP-DG(16:0/16:0) => Cytidine monophosphate + Hydrogen Ion + CL(16:1(11Z)/16:1(11Z)/16:1(11Z)/22:1(11Z)); enzyme: Cardiolipin synthase (CRD1)
5. CL(16:1(11Z)/16:1(11Z)/16:1(11Z)/22:1(11Z)) => 1-MLCL(0:0/16:0/16:0/16:0); enzyme: Cld1p (N1P9W4)
6. 2-MLCL(16:0/16:0/16:0/0:0) => CL(16:1(11Z)/16:1(11Z)/16:1(11Z)/22:1(11Z)); enzyme: Taz1p (N1NWI7)

Proteins
Probable 1-acyl-sn-glycerol-3-phosphate acyltransferase (SLC1, YDL052C, P33333); Glycerol-3-phosphate O-acyltransferase 1 (GPT1, YBL011W, P32784); Glycerol-3-phosphate O-acyltransferase 2 (GPT2, YKR067W, P36148); Lysophospholipid acyltransferase (ALE1, YOR175C, Q08548); CDP-diacylglycerol--glycerol-3-phosphate 3-phosphatidyltransferase (PGS1, YCL004W, P25578); Phosphatidate cytidylyltransferase (CDS1, YBR029C, P38221); Cardiolipin synthase (CRD1, YDL142C, Q07560); Lipase 5 (TGL5, YOR081C, Q12043); Lipase 4 (TGL4, YKR089C, P36165); Phosphatidylglycerophosphatase GEP4, mitochondrial (GEP4, YHR100C, P38812); Taz1p (N1NWI7); Cld1p (N1P9W4); Mitochondrial distribution and morphology protein 35 (MDM35, YKL053C-A, O60200); Mitochondrial distribution and morphology protein 10 (MDM10, YAL010C, P18409); Maintenance of mitochondrial morphology protein 1 (MMM1, YLL006W, P41800); Mitochondrial distribution and morphology protein 34 (MDM34, YGL219C, P53083); Phosphatidate cytidylyltransferase, mitochondrial (TAM41, YGR046W, P53230); Protein UPS1, mitochondrial (UPS1, YLR193C, Q05776); Lysophosphatidic acid:oleoyl-CoA acyltransferase 1 (LOA1, YPR139C, Q06508); Mitochondrial distribution and morphology protein 12 (MDM12, YOL009C, Q92328)

Metabolites
Coenzyme A; Glycerol 3-phosphate; Pyrophosphate; LPA(16:0/0:0); Cytidine triphosphate; Palmityl-CoA; Dihydroxyacetone phosphate; Cytidine monophosphate; NADPH; NADP; hexadec-2-enoyl-CoA; palmitoyl-CoA; hydron; water; phosphate; PA(16:0/16:1(9Z)); CL(16:1(11Z)/16:1(11Z)/16:1(11Z)/22:1(11Z)); 1-MLCL(0:0/16:0/16:0/16:0); 2-MLCL(16:0/16:0/16:0/0:0); CDP-DG(16:0/16:0); CDP-DG(16:1(11Z)/16:1(11Z)); PA(16:1(11Z)/16:1(11Z)); PGP(16:1(11Z)/16:1(11Z)); PG(16:1(11Z)/16:1(11Z)); Glycerone phosphate

Pathway: Cardiolipin Biosynthesis CL(16:1(11Z)/16:1(11Z)/16:1(11Z)/22:1(11Z)) (PW012639)